Peptidoglycan biosynthesis in Rhizobium etli CFN 42
Subsystem of KBase model GCF_000092045.1, a genome-scale metabolic model of Rhizobium etli CFN 42. It holds 7 reactions and 5 genes.
The model file names no subsystems; reactions are grouped by the subsystem or pathway that their identifiers have in BiGG, VMH, KEGG or MetaCyc, so a group may be only a fragment of its pathway.

1. Undecaprenyl-diphosphate phosphohydrolase (rxn03901_c0), EC 3.6.1.27
   H2O + Bactoprenyl diphosphate → Phosphate + 2 H+ + Undecaprenylphosphate  (cytosol)
   Genes: RHE_RS01570

2. UDPMurAc(oyl-L-Ala-D-gamma-Glu-L-Lys-D-Ala-D-Ala):undecaprenyl-phosphate phospho-N-acetylmuramoyl-pentapeptide-transferase (rxn03903_c0), EC 2.7.8.13
   Undecaprenylphosphate + UDPMurAc(oyl-L-Ala-D-gamma-Glu-L-Lys-D-Ala-D-Ala) ⇌ UMP + MurAc(oyl-L-Ala-D-gamma-Glu-L-Lys-D-Ala-D-Ala)-diphospho- undecaprenol  (cytosol)
   Genes: RHE_RS14575

3. UDP-N-acetylmuramoyl-L-alanyl-gamma-D-glutamyl-meso-2,6-diaminopimeloyl-D-alanyl-D-alanine:undecaprenyl-phosphate phospho-N-acetylmuramoyl-pentapeptide-transferase (rxn03904_c0), EC 2.7.8.13
   Undecaprenylphosphate + UDP-N-acetylmuramoyl-L-alanyl-D-glutamyl-6-carboxy-L-lysyl-D-alanyl- D-alanine ⇌ UMP + Undecaprenyl-diphospho-N-acetylmuramoyl-L-alanyl-D-glutamyl-meso-2-6-diaminopimeloyl-D-alanyl-D-alanine  (cytosol)
   Genes: RHE_RS14575

4. UDP-N-acetyl-D-glucosamine:undecaprenyl-diphospho-N-acetylmuramoyl-L-alanyl-gamma-D-glutamyl-meso-2,6-diaminopimeloyl-D-alanyl-D-alanine 4-beta-N-acetylglucosaminlytransferase (rxn03408_c0), EC 2.4.1.227
   UDP-N-acetylglucosamine + Undecaprenyl-diphospho-N-acetylmuramoyl-L-alanyl-D-glutamyl-meso-2-6-diaminopimeloyl-D-alanyl-D-alanine ⇌ UDP + Undecaprenyl-diphospho-N-acetylmuramoyl--N-acetylglucosamine-L-ala-D-glu-meso-2-6-diaminopimeloyl-D-ala-D-ala  (cytosol)
   Genes: RHE_RS14560

5. Undecaprenyl-diphospho-N-acetylmuramoyl-(N-acetylglucosamine)- (rxn03409_c0), EC 6.3.1.2
   ATP + NH3 + Undecaprenyl-diphospho-N-acetylmuramoyl--N-acetylglucosamine-L-ala-D-glu-meso-2-6-diaminopimeloyl-D-ala-D-ala → ADP + Phosphate + H+ + Undecaprenyl-diphospho-N-acetylmuramoyl-(N-acetylglucosamine)-L-alanyl-D-glutaminyl-meso-2,6-diaminopimeloyl-D-alanyl-D-alanine  (cytosol)
   Genes: RHE_RS26210 and RHE_RS10765

6. UDP-N-acetyl-D-glucosamine:N-acetyl-alpha-D-muramyl(oyl-L-Ala-gamma-D-Glu-L-Lys-D-Ala-D-Ala)-diphosphoundecaprenol 4-beta-N-acetylglucosaminlytransferase (rxn03933_c0), EC 2.4.1.227
   UDP-N-acetylglucosamine + MurAc(oyl-L-Ala-D-gamma-Glu-L-Lys-D-Ala-D-Ala)-diphospho- undecaprenol ⇌ UDP + Undecaprenyl-diphospho-N-acetylmuramoyl-(N-acetylglucosamine)-L-alanyl-gamma-D-glutamyl-L-lysyl-D-alanyl-D-alanine  (cytosol)
   Genes: RHE_RS14560

7. Undecaprenyl-diphospho-N-acetylmuramoyl-(N-acetylglucosamine)-L-alanyl-gamma-D-glutamyl-L-lysyl-D-alanyl-D-alanine:ammonia ligase (ADP-forming) (rxn03407_c0), EC 6.3.5.-
   ATP + NH3 + Undecaprenyl-diphospho-N-acetylmuramoyl-(N-acetylglucosamine)-L-alanyl-gamma-D-glutamyl-L-lysyl-D-alanyl-D-alanine → ADP + Phosphate + H+ + Undecaprenyl-diphospho-N-acetylmuramoyl-(N-acetylglucosamine)-L-alanyl-D-isoglutaminyl-L-lysyl-D-alanyl-D-alanine  (cytosol)
   Genes: RHE_RS26210 and RHE_RS10765

Genes: RHE_RS14560, RHE_RS14575, RHE_RS26210, RHE_RS10765, RHE_RS01570